gluconeogenesis I in an organism or community that the file does not name
Subsystem of MAGs_co_1366 (ParkinsonLab/ChickenGIT_modeling), a genome-scale metabolic model of an organism or community that the file does not name. It holds 10 reactions and 6 genes.

1. 2-phospho-D-glycerate hydro-lyase (phosphoenolpyruvate-forming) (rxn00459_c0), EC 4.2.1.11
   2-Phospho-D-glycerate <=> H2O + Phosphoenolpyruvate  (cytosol)
   Genes: MAGs_co_1366_fna12_12262_10988

2. D-fructose-1,6-bisphosphate D-glyceraldehyde-3-phosphate-lyase (glycerone-phosphate-forming) (rxn00786_c0), EC 4.1.2.13, 4.1.2.7
   D-fructose-1,6-bisphosphate <=> Glycerone-phosphate + Glyceraldehyde3-phosphate  (cytosol)
   Genes: MAGs_co_1366_fna70_5883_6929

3. D-glyceraldehyde-3-phosphate aldose-ketose-isomerase (rxn00747_c0), EC 5.3.1.1
   Glyceraldehyde3-phosphate <=> Glycerone-phosphate  (cytosol)
   Genes: MAGs_co_1366_fna206_2003_1260

4. Sedoheptulose 1,7-bisphosphate D-glyceraldehyde-3-phosphate-lyase (rxn01334_c0), EC 4.1.2.13, 4.1.2.7
   Sedoheptulose 1,7-bisphosphate <=> Glycerone-phosphate + D-Erythrose4-phosphate  (cytosol)
   Genes: MAGs_co_1366_fna70_5883_6929

5. D-Fructose 1-phosphate D-glyceraldehyde-3-phosphate-lyase (rxn01870_c0), EC 4.1.2.13, 4.1.2.7
   D-fructose-1-phosphate <=> Glycerone-phosphate + D-Glyceraldehyde  (cytosol)
   Genes: MAGs_co_1366_fna70_5883_6929

6. beta-D-fructose-1,6-bisphosphate D-glyceraldehyde-3-phosphate-lyase (glycerone-phosphate-forming) (rxn15116_c0), EC 4.1.2.13, 4.1.2.7
   1,6-di-O-phosphonato-beta-D-fructofuranose <=> Glycerone-phosphate + Glyceraldehyde3-phosphate  (cytosol)
   Genes: MAGs_co_1366_fna70_5883_6929

7. D-Glyceraldehyde-3-phosphate:NAD+ oxidoreductase(phosphorylating) (rxn00781_c0), EC 1.2.1.12
   Phosphate + NAD + Glyceraldehyde3-phosphate <=> H+ + NADH + 1,3-Bisphospho-D-glycerate  (cytosol)
   Genes: MAGs_co_1366_fna254_40_1029

8. ATP:3-phospho-D-glycerate 1-phosphotransferase (rxn01100_c0), EC 2.7.2.3
   ATP + 3-Phosphoglycerate <=> ADP + 1,3-Bisphospho-D-glycerate  (cytosol)
   Genes: MAGs_co_1366_fna146_2_1039

9. 2-Phospho-D-glycerate 2,3-phosphomutase (rxn01106_c0), EC 5.4.2.12
   2-Phospho-D-glycerate <=> 3-Phosphoglycerate  (cytosol)
   Genes: MAGs_co_1366_fna37_1532_9

10. 3-Phospho-D-erythronate hydro-lyase (rxn02936_c0), EC 4.2.1.11
   3-Phospho-D-erythronate <=> H2O + Phosphoenol-4-deoxy-3-tetrulosonate  (cytosol)
   Genes: MAGs_co_1366_fna12_12262_10988